One subsystem of SRR9275400.asm1 (Gibbons-Lab/2021_microbiome_course_data), a genome-scale metabolic model of an organism or community that the file does not name: 4 reactions and 3 genes.
The model file names no subsystems; reactions are grouped by the subsystem or pathway that their identifiers have in BiGG, VMH, KEGG or MetaCyc, so a group may be only a fragment of its pathway.

1. Geranylgeranyltranstransferase, EC 2.5.1.81
   Geranylgeranyl diphosphate + Isopentenyl diphosphate → All trans Pentaprenyl diphosphate + Diphosphate  (cytosol)
   Genes: k79_38_25 or k79_79_6

2. Trans pentaprenyltranstransferase, EC 2.5.1.-
   Isopentenyl diphosphate + All trans Pentaprenyl diphosphate → All trans Hexaprenyl diphosphate + Diphosphate  (cytosol)
   Genes: k79_79_6

3. MECDPDH4E
   2-C-methyl-D-erythritol 2,4-cyclodiphosphate + Reduced ferredoxin + H+ ⇌ Oxidized ferredoxin + 1-hydroxy-2-methyl-2-(E)-butenyl 4-diphosphate + H2O  (cytosol)
   Genes: k79_85_23

4. 2C-methyl-D-erythritol 2,4 cyclodiphosphate dehydratase
   2-C-methyl-D-erythritol 2,4-cyclodiphosphate + Nicotinamide adenine dinucleotide phosphate - reduced → 1-hydroxy-2-methyl-2-(E)-butenyl 4-diphosphate + H2O + Nicotinamide adenine dinucleotide phosphate  (cytosol)
   Genes: k79_85_23

Genes: k79_38_25, k79_79_6, k79_85_23

Subsystem: Terpenoid backbone biosynthesis